Terpenoid backbone biosynthesis in Bacillus cereus (strain 03BB102)
Subsystem of Path2Models BMID000000140681, a genome-scale metabolic model of Bacillus cereus (strain 03BB102). It holds 18 reactions and 27 genes.
The model assigns no subsystems; reactions are grouped by the KEGG pathway of their KEGG reaction, so a group may be only a fragment of its pathway. Arrows are two-way because the pipeline did not curate directions.

1. Acetyl-CoA:acetyl-CoA C-acetyltransferase (MNXR341_i), EC 2.3.1.16, 2.3.1.9
   CoA + acetoacetyl-CoA(4-) <-> 2 acetyl-CoA(4-)  (intracellular)
   Genes: BCA_3720 or BCA_4134 or BCA_5494

2. 1-Deoxy-D-xylulose-5-phosphate pyruvate-lyase (carboxylating) (MNXR1819_i), EC 2.2.1.7
   H(+) + pyruvate + D-glyceraldehyde 3-phosphate <-> CO(2) + 1-deoxy-D-xylulose 5-phosphate(2-)  (intracellular)
   Genes: BCA_4286 or MetaCyc_GH22_4222_MONOMER

3. 1-Deoxy-D-xylulose-5-phosphate isomeroreductase (MNXR1818_i), EC 1.1.1.267
   H(+) + NADPH + 1-deoxy-D-xylulose 5-phosphate(2-) <-> 2-C-methyl-D-erythritol 4-phosphate(2-) + NADP(+)  (intracellular)
   Genes: BCA_3920 or MetaCyc_GH22_3865_MONOMER

4. CTP: 2-C-Methyl-D-erythritol 4-phosphate cytidylyltransferase (MNXR3483_i), EC 2.7.7.60
   H(+) + diphosphate(3-) + 4-CDP-2-C-methyl-D-erythritol(2-) <-> H(+) + 2-C-methyl-D-erythritol 4-phosphate(2-) + CTP(3-)  (intracellular)
   Genes: BCA_0114 or MetaCyc_GH22_110_MONOMER

5. dimethyallyl diphosphate:NADP+ oxidoreductase (MNXR57608_i), EC 1.17.1.2
   Dimethylallyl diphosphate + H2O + NADP(+) <-> H(+) + NADPH + 1-hydroxy-2-methyl-2-(E)-butenyl 4-diphosphate  (intracellular)
   Genes: BCA_4399 or MetaCyc_GH22_4333_MONOMER

6. (E)-4-hydroxy-3-methylbut-2-en-1-yl-diphosphate:oxidized ferredoxin oxidoreductase (hydrating) (MNXR57061_i), EC 1.17.7.1
   H(+) + 2-C-methyl-D-erythritol 2,4-cyclic diphosphate(2-) + 2 reduced ferredoxin <-> 2 oxidized ferredoxin + H2O + 1-hydroxy-2-methyl-2-(E)-butenyl 4-diphosphate  (intracellular)
   Genes: BCA_4390 or MetaCyc_GH22_4324_MONOMER

7. R08210 (MNXR55241_i), EC 1.17.1.2
   Dimethylallyl diphosphate + H2O + NAD(+) <-> H(+) + NADH(2-) + 1-hydroxy-2-methyl-2-(E)-butenyl 4-diphosphate  (intracellular)
   Genes: BCA_4399

8. isopentenyl-diphosphate:NAD(P)+ oxidoreductase (MNXR57060_i), EC 1.17.1.2
   H2O + NADP(+) + Isopentenyl diphosphate <-> H(+) + NADPH + 1-hydroxy-2-methyl-2-(E)-butenyl 4-diphosphate  (intracellular)
   Genes: BCA_4399 or MetaCyc_GH22_4333_MONOMER

9. isopentenyl-diphosphate:NAD+ oxidoreductase (MNXR55660_i), EC 1.17.1.2
   H2O + NAD(+) + Isopentenyl diphosphate <-> H(+) + NADH(2-) + 1-hydroxy-2-methyl-2-(E)-butenyl 4-diphosphate  (intracellular)
   Genes: BCA_4399

10. 2-trans,6-trans-farnesol:NADP+ 1-oxidoreductase (MNXR7098_i), EC 1.1.1.216
   H(+) + (2E,6E)-farnesal + NADPH <-> (2E,6E)-farnesol + NADP(+)  (intracellular)

11. ATP:4-(Cytidine 5'-diphospho)-2-C-methyl-D-erythritol 2-phosphotransferase (MNXR1102_i), EC 2.7.1.148
   H(+) + 4-CDP-2-C-methyl-D-erythritol 2-phosphate + ADP <-> 4-CDP-2-C-methyl-D-erythritol(2-) + ATP  (intracellular)
   Genes: BCA_0054 or MetaCyc_GH22_52_MONOMER

12. 2-Phospho-4-(cytidine 5'-diphospho)-2-C-methyl-D-erythritol CMP-lyase (cyclizing) (MNXR3474_i), EC 4.6.1.12
   4-CDP-2-C-methyl-D-erythritol 2-phosphate <-> 2-C-methyl-D-erythritol 2,4-cyclic diphosphate(2-) + CMP  (intracellular)
   Genes: BCA_0115 or MetaCyc_GH22_111_MONOMER

13. Isopentenyl-diphosphate delta3-delta2-isomerase (MNXR55657_i), EC 5.3.3.2
   Dimethylallyl diphosphate <-> Isopentenyl diphosphate  (intracellular)
   Genes: BCA_1558 or MetaCyc_GH22_1520_MONOMER

14. GPPSYN-RXN (MNXR55238_i), EC 2.5.1.1, 2.5.1.10, 2.5.1.29
   Dimethylallyl diphosphate + Isopentenyl diphosphate <-> Geranyl diphosphate + diphosphate(3-)  (intracellular)
   Genes: BCA_4287 or MetaCyc_GH22_4223_MONOMER

15. Geranyl-diphosphate:isopentenyl-diphosphate geranyltrans-transferase (MNXR55607_i), EC 2.5.1.1, 2.5.1.10, 2.5.1.29
   Geranyl diphosphate + Isopentenyl diphosphate <-> diphosphate(3-) + Farnesyl diphosphate  (intracellular)
   Genes: BCA_4287 or MetaCyc_GH22_4223_MONOMER

16. (2E,6E)-farnesyl-diphosphate:isopentenyl-diphosphate cistransferase (adding 8 isopentenyl units) (MNXR55990_i), EC 2.5.1.31
   Farnesyl diphosphate + 8 Isopentenyl diphosphate <-> 8 diphosphate(3-) + Undecaprenyl diphosphate  (intracellular)
   Genes: BCA_3922 or MetaCyc_GH22_3867_MONOMER

17. trans,trans-Farnesyl-diphosphate:isopentenyl-diphosphate farnesyltranstransferase (MNXR55435_i), EC 2.5.1.29
   Farnesyl diphosphate + Isopentenyl diphosphate <-> diphosphate(3-) + Geranylgeranyl diphosphate  (intracellular)
   Genes: BCA_4287

18. (2E,6E)-farnesyl-diphosphate:isopentenyl-diphosphate farnesyltranstransferase (adding 4 isopentenyl units) (MNXR57009_i), EC 2.5.1.30
   Farnesyl diphosphate + 4 Isopentenyl diphosphate <-> 4 diphosphate(3-) + all-trans-Heptaprenyl diphosphate  (intracellular)
   Genes: BCA_1571 or BCA_1573 or MetaCyc_GH22_1533_MONOMER or MetaCyc_GH22_1535_MONOMER

Genes: BCA_3720, BCA_4134, BCA_5494, BCA_4286, MetaCyc_GH22_4222_MONOMER, BCA_3920, MetaCyc_GH22_3865_MONOMER, BCA_0114, MetaCyc_GH22_110_MONOMER, BCA_0054, MetaCyc_GH22_52_MONOMER, BCA_0115, MetaCyc_GH22_111_MONOMER, BCA_4390, MetaCyc_GH22_4324_MONOMER, BCA_4399, MetaCyc_GH22_4333_MONOMER, BCA_1558, MetaCyc_GH22_1520_MONOMER, BCA_4287, MetaCyc_GH22_4223_MONOMER, BCA_3922, MetaCyc_GH22_3867_MONOMER, BCA_1571, BCA_1573, MetaCyc_GH22_1533_MONOMER, MetaCyc_GH22_1535_MONOMER